Lactobacillus manihotivorans DSM 13343 = JCM 12514 (Tjmoutinho/Lactobacillus): Porphyrin and chlorophyll metabolism
Organism: Lacticaseibacillus manihotivorans DSM 13343 = JCM 12514
14 reactions and 2 genes.
The model file names no subsystems; reactions are grouped by the subsystem or pathway that their identifiers have in BiGG, VMH, KEGG or MetaCyc, so a group may be only a fragment of its pathway.

1. L-Glutamate:tRNA(Glu) ligase (AMP-forming), EC 6.1.1.17, 6.1.1.24
   ATP + L-Glutamate + tRNA-Glu → PPi + AMP + H+ + L-Glutamyl-tRNA-Glu  (cytosol)
   Genes: 1423769_._4_._peg_._1235

2. Coproporphyrinogen:oxygen oxidoreductase(decarboxylating), EC 1.3.3.3
   O2 + 2 H+ + CoproporphyrinogenIII ⇌ 2 H2O + 2 CO2 + ProtoporphyrinogenIX  (cytosol)
   Genes: 1423769_._4_._peg_._2954

3. Uroporphyrinogen-III carboxy-lyase, EC 4.1.1.37
   4 CO2 + CoproporphyrinogenIII → 4 H+ + UroporphyrinogenIII  (cytosol)

4. S-Adenosyl-L-methionine:uroporphyrin-III C-methyltransferase, EC 2.1.1.107
   2 S-Adenosyl-L-methionine + UroporphyrinogenIII → 2 S-Adenosyl-homocysteine + H+ + Precorrin 2  (cytosol)

5. S-Adenosyl-L-methionine:uroporphyrin-III C-methyltransferase, EC 1.3.1.76
   NAD + Precorrin 2 → NADH + 2 H+ + Sirohydrochlorin  (cytosol)

6. S-Adenosyl-L-methionine:uroporphyrin-III C-methyltransferase, EC 4.99.1.4
   Sirohydrochlorin + Fe2+ → 2 H+ + Siroheme  (cytosol)

7. protoheme ferro-lyase (protoporphyrin-forming), EC 4.99.1.1
   Heme + 2 H+ → Protoporphyrin + Fe2+  (cytosol)

8. Protoporphyrinogen-IX:oxygen oxidoreductase, EC 1.3.3.4
   6 H2O + 2 Protoporphyrin → 3 O2 + 2 ProtoporphyrinogenIX  (cytosol)

9. Nicotinate-nucleotide:dimethylbenzimidazole phospho-D-ribosyltransferase, EC 2.4.2.21
   Nicotinate ribonucleotide + Dimethylbenzimidazole → H+ + Niacin + alpha-Ribazole 5'-phosphate  (cytosol)

10. alpha-ribazole 5-phosphate phosphatase, EC 3.1.3.73
   H2O + alpha-Ribazole 5'-phosphate → Phosphate + alpha-Ribazole  (cytosol)

11. Adenosylcobalamin 5'-phosphate synthase, EC 2.7.8.26
   alpha-Ribazole + Adenosylcobinamide-GDP → H+ + GMP + Calomide  (cytosol)

12. ATP:cobinamide Cobeta-adenosyltransferase, EC 2.5.1.17
   ATP + H+ + Cobinamide → Triphosphate + Adenosyl cobinamide  (cytosol)

13. Adenosyl cobinamide kinase, EC 2.7.1.156
   ATP + Adenosyl cobinamide → ADP + H+ + Adenosyl cobinamide phosphate  (cytosol)

14. Adenosyl cobinamide phosphate guanyltransferase, EC 2.7.7.62
   GTP + Adenosyl cobinamide phosphate → PPi + H+ + Adenosylcobinamide-GDP  (cytosol)

Genes: 1423769_._4_._peg_._1235, 1423769_._4_._peg_._2954